One subsystem of Lactobacillus acetotolerans strain UBA5347 (Tjmoutinho/Lactobacillus), a genome-scale metabolic model of Lactobacillus acetotolerans: 7 reactions and 7 genes.
The model file names no subsystems; reactions are grouped by the subsystem or pathway that their identifiers have in BiGG, VMH, KEGG or MetaCyc, so a group may be only a fragment of its pathway.

1. Nicotinamide amidohydrolase, EC 3.5.1.19, 3.5.1.4
   H2O + Nicotinamide → NH3 + Niacin  (cytosol)
   Genes: 1600_._20_._peg_._576

2. Nicotinate D-ribonucleotide:diphosphate phosphoribosyltransferase, EC 2.4.2.11
   PPi + Nicotinate ribonucleotide ⇌ PRPP + Niacin  (cytosol)
   Genes: 1600_._20_._peg_._577 or 1600_._20_._peg_._603

3. ATP:nicotinamide-nucleotide adenylyltransferase, EC 2.7.7.1, 2.7.7.18
   ATP + Nicotinate ribonucleotide ⇌ PPi + Deamido-NAD  (cytosol)
   Genes: 1600_._20_._peg_._799 or 1600_._20_._peg_._799

4. deamido-NAD+:ammonia ligase (AMP-forming), EC 6.3.1.5, 6.3.5.1
   ATP + NH3 + Deamido-NAD → NAD + PPi + AMP + 2 H+  (cytosol)
   Genes: 1600_._20_._peg_._602

5. ATP:N-ribosylnicotinamide 5'-phosphotransferase, EC 2.7.1.22
   ATP + N-Ribosylnicotinamide ⇌ ADP + H+ + Nicotinamide ribonucleotide  (cytosol)
   Genes: 1600_._20_._peg_._432

6. ATP:nicotinamide-nucleotide adenylyltransferase, EC 2.7.7.1, 2.7.7.18
   ATP + Nicotinamide ribonucleotide ⇌ NAD + PPi  (cytosol)
   Genes: 1600_._20_._peg_._799

7. ATP:NAD+ 2'-phosphotransferase, EC 2.7.1.23
   ATP + NAD ⇌ NADP + ADP + H+  (cytosol)
   Genes: 1600_._20_._peg_._992

Subsystem: Nicotinate and nicotinamide metabolism